# Phosphatidylethanolamine Biosynthesis PE(18:1(9Z)/18:0) (SMP0015263, PW016135)

Organism: Homo sapiens
Category: Metabolite Pathway / Metabolic

## Steps
1. Ethanolamine + Adenosine triphosphate => Adenosine diphosphate + Hydrogen Ion + O-Phosphoethanolamine; enzyme: Choline kinase alpha (CHKA); EC 2.7.1.82
2. Cytidine triphosphate + O-Phosphoethanolamine => CDP-Ethanolamine + Pyrophosphate; enzyme: Ethanolamine-phosphate cytidylyltransferase (PCYT2); EC 2.7.7.14
3. DG(18:1(9Z)/18:0/0:0) + CDP-Ethanolamine => Cytidine monophosphate + PE(18:1(9Z)/18:0); enzyme: Choline/ethanolaminephosphotransferase 1 (CEPT1)
4. L-Serine + PC(18:1(9Z)/18:0) => Choline + PS(18:1(9Z)/18:0); enzyme: Phosphatidylserine synthase 1 (PTDSS1); EC 2.7.8.-
5. PS(18:1(9Z)/18:0) => PE(18:1(9Z)/18:0) + Carbon dioxide; enzyme: Phosphatidylserine decarboxylase proenzyme (PISD)

## Linked pathways
Phosphatidylcholine Biosynthesis via PC(18:1(9Z)/18:0)

## Proteins
Phosphatidylserine synthase 1 (PTDSS1, P48651); Phosphatidylserine decarboxylase proenzyme (PISD, Q9UG56); Ethanolamine-phosphate cytidylyltransferase (PCYT2, Q99447); Choline/ethanolaminephosphotransferase 1 (CEPT1, Q9Y6K0); Choline kinase alpha (CHKA, P35790)

## Metabolites
Adenosine diphosphate; Adenosine triphosphate; CDP-Ethanolamine; Carbon dioxide; Choline; Cytidine monophosphate; Cytidine triphosphate; DG(18:1(9Z)/18:0/0:0); Ethanolamine; Hydrogen Ion; L-Serine; O-Phosphoethanolamine; PC(18:1(9Z)/18:0); PE(18:1(9Z)/18:0); PS(18:1(9Z)/18:0); Pyrophosphate

## Description
Phosphatidylethanolamines (PE) are a class of phospholipids that incorporate a phosphoric acid headgroup into a diacylglycerol backbone. They are the second most abundant phospholipid in eukaryotic cell membranes, and contrary to phosphatidylcholine, it is concentrated with phosphatidylserine in the cell membrane's inner leaflet. In Homo sapiens, there exist two phosphatidylethanolamine biosynthesis pathways. In the visualization, all enzymes that are dark green in colour are membrane-localized. The first pathway synthesizes phosphatidylethanolamine from ethanolamine via the Kennedy pathway. First, the cytosol-localized enzyme choline/ethanolamine kinase catalyzes the conversion of choline into phosphocholine. Second, choline-phosphate cytidylyltransferase, localized to the endoplasmic reticulum membrane, catalyzes the conversion of phosphocholine to CDP-choline. Last, choline/ethanolaminephosphotransferase catalyzes phosphatidylcholine biosynthesis from CDP-choline. It requires either magnesium or manganese ions as cofactors. Phosphatidylethanolamine is also synthesized from phosphatidylserine at the mitochondrial inner membrane by phosphatidylserine decarboxylase. Phosphatidylserine, itself, is synthesized using a base-exchange reaction with phosphatidylcholine. This reaction is catalyzed by phosphatidylserine synthase which is located in the endoplasmic reticulum membrane.

## References
PMID 22791820, PMID 10893425, PMID 19915674, PMID 1618328, PMID 16554811, PMID 15489334, PMID 9083101, PMID 14702039